(aminomethyl)phosphonate degradation in an organism or community that the file does not name
Subsystem of 2_Group2_ENRICHMENT (AuReMe/MeneVal), a genome-scale metabolic model of an organism or community that the file does not name. It holds 6 reactions and 11 genes.
The model file names no subsystems; reactions are grouped by the subsystem or pathway that their identifiers have in BiGG, VMH, KEGG or MetaCyc, so a group may be only a fragment of its pathway.

1. Inorganic pyrophosphatase (INORGPYROPHOSPHAT-RXN)
   H2O + diphosphate → 2 phosphate + H+  (cytosol)
   Genes: c5323

2. RXN-17956
   α-D-ribose-1-(2-N-acetamidomethylphosphonate) 5-phosphate + a reduced unknown two electron carrier + S-adenosyl-L-methionine → an oxidized unknown electron carrier + H+ + 5-phospho-α-D-ribose 1,2-cyclic phosphate + N-methylacetamide + 5'-deoxyadenosine + L-methionine  (cytosol)
   Genes: (c5106) or (c5104) or (c5102) or (c5101) or (c5103) or (c5105) or (c5107)

3. phosphoribosyl 1,2-cyclic phosphodiesterase (RXN0-6710)
   5-phospho-α-D-ribose 1,2-cyclic phosphate + H2O → α-D-ribose 1,5-bisphosphate + H+  (cytosol)
   Genes: c5098

4. ATP:ribose-1,5-bisphosphate phosphotransferase (RXN0-1401)
   α-D-ribose 1,5-bisphosphate + ATP ⇌ ADP + 5-phospho-α-D-ribose 1-diphosphate  (cytosol)
   Genes: predicted_ECIAI1_4324_vs_AE014075.1;predicted_EC042_4461_vs_AE014075.1

5. RXN0-7014
   (aminomethyl)phosphonate + acetyl-CoA → CoA + (acetamidomethyl)phosphonate  (cytosol)
   Genes: c5099

6. RXN-17954
   ATP + (acetamidomethyl)phosphonate → α-D-ribose 1-(acetamidomethylphosphonate) 5-triphosphate + adenine  (cytosol)
   Genes: (c5102) or (c5107)

Genes: c5323, c5102, c5107, c5106, c5104, c5101, c5103, c5105, predicted_ECIAI1_4324_vs_AE014075.1;predicted_EC042_4461_vs_AE014075.1, c5098, c5099